# Nitrogen metabolism - Sporosarcina sp. ANT_H38
KEGG pathway spoh00910
Organism: Sporosarcina sp. ANT_H38 (Prokaryotes > Bacteria > Bacilli > Sporosarcina)
The steps and any description are KEGG's general ones. This genome's genes are matched to them by orthology.
Only part of this genome's gene assignments is listed here.
Class: Metabolism > Energy metabolism

Reactions:
  Ammonia => L-Glutamine. ATP + L-Glutamate + Ammonia <=> ADP + Orthophosphate + L-Glutamine (R00253, EC 6.3.1.2). Catalysed by glutamine synthetase: glnA (GGGNBK_11020), glnA (GGGNBK_12040).
  L-Glutamate <=> Ammonia. L-Glutamate + NAD+ + H2O <=> 2-Oxoglutarate + Ammonia + NADH + H+ (R00243, EC 1.4.1.2). Catalysed by glutamate dehydrogenase: gdhA (GGGNBK_18035).
  L-Glutamate <=> Ammonia. L-Glutamate + NADP+ + H2O <=> 2-Oxoglutarate + Ammonia + NADPH + H+ (R00248, EC 1.4.1.13, 1.4.1.4). Catalysed by glutamate dehydrogenase (NADP+): gdhA (GGGNBK_16765); glutamate synthase (NADPH) large chain: gltB (GGGNBK_12740); glutamate synthase (NADPH) small chain: gltD (GGGNBK_12735).
  L-Glutamine => L-Glutamate. 2 L-Glutamate + NADP+ <=> L-Glutamine + 2-Oxoglutarate + NADPH + H+ (R00114, EC 1.4.1.13). Catalysed by glutamate synthase (NADPH) large chain: gltB; glutamate synthase (NADPH) small chain: gltD.
  HCO3- + Cyanate => Carbamate. Cyanate + H+ + HCO3- <=> CO2 + Carbamate (R03546, EC 4.2.1.104). Catalysed by cyanate lyase: cynS (GGGNBK_01785).
